Histidine metabolism in Escherichia coli 96 0939
Subsystem of AGORA2 Escherichia coli 96 0939, a genome-scale metabolic model of Escherichia coli 96 0939, version 2.01. It holds 17 reactions and 21 genes.

reaction | equation | compartment | EC | gene rule | PMID
ATPPRT: ATP phosphoribosyltransferase | ATP + 5-Phospho-alpha-D-ribose 1-diphosphate -> Diphosphate + 1-(5-Phosphoribosyl)-ATP | cytosol | 2.4.2.17 | 1005412.3.2693_1.peg | -
PRATPP: phosphoribosyl-ATP pyrophosphatase | H2O + 1-(5-Phosphoribosyl)-ATP -> H+ + Diphosphate + 1-(5-Phosphoribosyl)-AMP | cytosol | 3.6.1.31 | 1005412.3.2700_5_4.peg | -
PRAMPC: phosphoribosyl-AMP cyclohydrolase | H2O + 1-(5-Phosphoribosyl)-AMP -> 1-(5-Phosphoribosyl)-5-[(5-phosphoribosylamino)methylideneamino]imidazole-4-carboxamide | cytosol | 3.5.4.19 | 1005412.3.2700_5_4.peg | -
PRMICI: 1-(5-phosphoribosyl)-5-[(5-phosphoribosylamino)methylideneamino)imidazole-4-carboxamide isomerase | 1-(5-Phosphoribosyl)-5-[(5-phosphoribosylamino)methylideneamino]imidazole-4-carboxamide <-> 5-[(5-phospho-1-deoxyribulos-1-ylamino)methylideneamino]-1-(5-phosphoribosyl)imidazole-4-carboxamide | cytosol | 5.3.1.16 | 1005412.3.2698_6.peg | -
IG3PS: Imidazole-glycerol-3-phosphate synthase | L-glutamine + 5-[(5-phospho-1-deoxyribulos-1-ylamino)methylideneamino]-1-(5-phosphoribosyl)imidazole-4-carboxamide -> 5-Amino-1-(5-Phospho-D-ribosyl)imidazole-4-carboxamide + D-erythro-1-(Imidazol-4-yl)glycerol 3-phosphate + L-glutamate + H+ | cytosol | 2.4.2.- | 1005412.3.2697_7.peg | -
IGPDH: imidazoleglycerol-phosphate dehydratase | D-erythro-1-(Imidazol-4-yl)glycerol 3-phosphate -> H2O + 3-(Imidazol-4-yl)-2-oxopropyl phosphate | cytosol | 4.2.1.19 | 1005412.3.2696_11_8.peg | -
HSTPTr: Histidinol-phosphate aminotransferase (EC 2.6.1.9) | 2-Oxoglutarate + L-Histidinol phosphate <-> L-glutamate + 3-(Imidazol-4-yl)-2-oxopropyl phosphate | cytosol | 2.6.1.9 | 1005412.3.2695_9.peg | -
FGLU: formimidoylglutamase | N-Formimidoyl-L-glutamate + H2O + H+ -> Formamide + L-glutamate | cytosol | 3.5.3.8 | BE40_RS01845 | -
HISTP: histidinol-phosphatase | H2O + L-Histidinol phosphate -> L-Histidinol + phosphate | cytosol | 3.1.3.15 | 1005412.3.2696_11_8.peg | -
HISTD: histidinol dehydrogenase | H2O + L-Histidinol + 2 NAD+ -> 3 H+ + L-histidine + 2 NADH | cytosol | 1.1.1.23 | 1005412.3.2694_15.peg | -
HISD: Histidase | L-histidine -> Ammonium + Urocanate | cytosol | 4.3.1.3 | BE40_RS29315 or WP_001301840.1 | -
HISDC: Histidine Decarboxylase | H+ + L-histidine -> CO2 + Histamine | cytosol | 4.1.1.22, 4.1.1.28 | WP_001005582.1 or BE40_RS02080 | -
HISTDOX: L-histidinol:NAD+ oxidoreductase | L-Histidinol + NAD+ <-> H+ + L-Histidinal + NADH | cytosol | - | (WP_001302028.1 or BE40_RS12410) or (BE40_RS12410 or WP_001302028.1) | -
HISTLOX: L-histidinal:NAD+ oxidoreductase | H2O + L-Histidinal + NAD+ -> 2 H+ + L-histidine + NADH | cytosol | - | (BE40_RS12410 or WP_001302028.1) or (WP_001302028.1 or BE40_RS12410) | -
IMACTD: Imidazole Acetaldeyde Dehydrogenase | H2O + imidazole-4-acetaldehyde + NAD+ -> 2 H+ + imidazol-4-ylacetate + NADH | cytosol | 1.2.1.3 | WP_000048659.1 or WP_001075665.1 or WP_000115947.1 or WP_000153502.1 or WP_001301920.1 | -
INHINDH: iad[c] amidohydrolase | H2O + Indole-3-acetamide -> indole-3-acetate + Ammonium | cytosol | 3.5.1.4 | BE40_RS23170 | -
NFASPAH: N-Formyl-L-aspartate amidohydrolase | H2O + N-Formyl-L-aspartate <-> L-aspartate + Formate | cytosol | - | BE40_RS14010 | -

Genes: 1005412.3.2693_1.peg, BE40_RS01845, BE40_RS29315, WP_001301840.1, WP_001005582.1, BE40_RS02080, 1005412.3.2694_15.peg, WP_001302028.1, BE40_RS12410, 1005412.3.2696_11_8.peg, 1005412.3.2695_9.peg, 1005412.3.2697_7.peg, WP_000048659.1, WP_001075665.1, WP_000115947.1, WP_000153502.1, WP_001301920.1, BE40_RS23170, BE40_RS14010, 1005412.3.2700_5_4.peg, 1005412.3.2698_6.peg